One subsystem of target_model_Cluster25_nrps_ladderane_arylpolyene (kaist-sbml/gem), a genome-scale metabolic model of an organism or community that the file does not name: 5 reactions and 19 genes.

1. allantoinase, EC 3.5.2.5
   Allantoin + H2O -> H+ + Allantoate  (cytoplasm)
   Genes: SAP1_RS10545 or SAP1_RS10310 or SAP1_RS35375

2. allantoicase
   H2O + Allantoate -> (-)-Ureidoglycolate + Urea  (cytoplasm)
   Genes: SAP1_RS10540

3. nitric oxide dioxygenase, EC 1.14.12.17
   Nicotinamide adenine dinucleotide - reduced + 2 O2 + 2 Nitric oxide -> Nicotinamide adenine dinucleotide + H+ + 2 Nitrate  (cytoplasm)
   Genes: SAP1_RS30755

4. Nitrate reductase (menaquinol-9)
   2 H+ [cytoplasm] + Nitrate [cytoplasm] + Menaquinol 9 [cytoplasm] -> H2O [cytoplasm] + Menaquinone 9 [cytoplasm] + Nitrite [cytoplasm] + 2 H+ [extracellular]
   Genes: (SCO0216 and SCO0217 and SCO0218 and SCO0219) or (SCO4947 and SCO4948 and SCO4949 and SCO4950) or (SCO6532 and SCO6533 and SCO6534 and SCO6535) or SAP1_RS09705 or SAP1_RS12220

5. nitric oxide dioxygenase, EC 1.14.12.17
   2 O2 + 2 Nitric oxide + Nicotinamide adenine dinucleotide phosphate - reduced -> Nicotinamide adenine dinucleotide phosphate + H+ + 2 Nitrate  (cytoplasm)
   Genes: SAP1_RS30755

Subsystem: Nitrogen Metabolism